Pathway: D-Amino acid metabolism - Mycobacterium marinum E11
KEGG pathway mmae00470
Organism: Mycobacterium marinum E11 (Prokaryotes > Bacteria > Actinomycetota > Mycobacterium)
Projected from a reference pathway through KEGG orthologs, so not all of it need apply to this organism.
Only part of this genome's gene assignments is listed here.
Class: Metabolism > Metabolism of other amino acids

## Reactions
* cis-4-Hydroxy-D-proline => 1-Pyrroline-4-hydroxy-2-carboxylate. cis-4-Hydroxy-D-proline + Oxygen <=> 1-Pyrroline-4-hydroxy-2-carboxylate + Hydrogen peroxide (R04221, EC 1.4.3.3). Catalysed by D-amino-acid oxidase: aao_1 (MMARE11_24000), aao (MMARE11_27230).
* D-Ornithine => 5-Amino-2-oxopentanoic acid. D-Ornithine + H2O + Oxygen <=> 5-Amino-2-oxopentanoic acid + Ammonia + Hydrogen peroxide (R02457, EC 1.4.3.3). Catalysed by D-amino-acid oxidase: aao_1, aao.
* D-Arginine => 5-Guanidino-2-oxopentanoate. D-Arginine + H2O + Oxygen <=> 5-Guanidino-2-oxopentanoate + Ammonia + Hydrogen peroxide (R02923, EC 1.4.3.3). Catalysed by D-amino-acid oxidase: aao_1, aao.
* L-Alanine <=> D-Alanine (R00401, EC 5.1.1.1). Catalysed by alanine racemase: alr (MMARE11_10770).
* D-Alanine => D-Alanyl-D-alanine. ATP + 2 D-Alanine <=> ADP + Orthophosphate + D-Alanyl-D-alanine (R01150, EC 6.3.2.4). Catalysed by D-alanine-D-alanine ligase: ddlA (MMARE11_16520).
* D-Glutamine => D-Glutamate. D-Glutamine + H2O <=> D-Glutamate + Ammonia (R01579, EC 3.5.1.2). Catalysed by glutaminase: glsA (MMARE11_14610); phosphoribosylformylglycinamidine synthase subunit PurQ / glutaminase: purQ (MMARE11_47070).
* D-Glutamate => UDP-N-acetylmuramoyl-L-alanyl-D-glutamate. ATP + UDP-N-acetylmuramoyl-L-alanine + D-Glutamate <=> ADP + Orthophosphate + UDP-N-acetylmuramoyl-L-alanyl-D-glutamate (R02783, EC 6.3.2.9). Catalysed by UDP-N-acetylmuramoylalanine--D-glutamate ligase: murD (MMARE11_30950).
* L-Glutamate <=> D-Glutamate (R00260, EC 5.1.1.3). Catalysed by glutamate racemase: murI (MMARE11_38670).
* D-Cysteine => Pyruvate. D-Cysteine + H2O <=> Hydrogen sulfide + Ammonia + Pyruvate (R01874, EC 4.4.1.15). Catalysed by D-cysteine desulfhydrase: MMARE11_28660.
* D-Proline => 1-Pyrroline-2-carboxylate. D-Proline + Oxygen <=> 1-Pyrroline-2-carboxylate + Hydrogen peroxide (R02894, EC 1.4.3.3). Catalysed by D-amino-acid oxidase: aao_1, aao.
* LL-2,6-Diaminoheptanedioate <=> meso-2,6-Diaminoheptanedioate (R02735, EC 5.1.1.7). Catalysed by diaminopimelate epimerase: dapF (MMARE11_19110).
* meso-2,6-Diaminoheptanedioate => L-Lysine. meso-2,6-Diaminoheptanedioate <=> L-Lysine + CO2 (R00451, EC 4.1.1.20). Catalysed by diaminopimelate decarboxylase: lysA (MMARE11_39140).
